Biotin metabolism in Mycobacterium abscessus 4S 0726 RB
Subsystem of AGORA2 Mycobacterium abscessus 4S 0726 RB, a genome-scale metabolic model of Mycobacterium abscessus 4S 0726 RB, version 2.01. It holds 7 reactions and 6 genes.
Reactions are grouped by the subsystem they have in other AGORA2 strains.

reaction | equation | compartment | EC | gene rule | PMID
8-amino-7-oxononanoate synthase | L-alanine + H+ + Pimeloyl-CoA <-> 8-Amino-7-oxononanoate + CO2 + CoA | cytoplasm | 2.3.1.47 | - | -
adenosylmethionine-8-amino-7-oxononanoate transaminase | 8-Amino-7-oxononanoate + S-Adenosyl-L-methionine <-> S-Adenosyl-4-methylthio-2-oxobutanoate + 7,8-Diaminononanoate | cytoplasm | 2.6.1.62 | 1001727.3.1933.peg or 1001727.3.3717.peg | -
dethiobiotin synthase | ATP + CO2 + 7,8-Diaminononanoate -> ADP + Dethiobiotin + 3 H+ + phosphate | cytoplasm | 6.3.3.3 | 1001727.3.1931.peg | -
Biotin synthase | S-Adenosyl-L-methionine + Dethiobiotin + Sulfur -> Biotin + 5-Deoxyadenosine + H+ + L-methionine | cytoplasm | 2.8.1.6 | 1001727.3.1929.peg | -
Biotin sulfoxide reductase | d-biotin d-sulfoxide + H+ + NADH -> Biotin + H2O + NAD+ | cytoplasm | 1.-.-.- | HK00_RS12020 | -
Biotin sulfoxide reductase | d-biotin d-sulfoxide + H+ + NADPH -> Biotin + H2O + NADP+ | cytoplasm | 1.-.-.- | HK00_RS12020 | -
biotin-carboxyl-carrier-protein:carbon-dioxide ligase (ADP-forming) | Holocarboxylase (biotin covalent bound to Lys residue of apoC) + ATP + Bicarbonate <-> ADP + Carboxybiotin-carboxyl-carrier protein + H+ + phosphate | cytoplasm | 6.3.4.14 | HK00_RS08750 and unknown genes and HK00_RS08750 | -